AGORA2 Escherichia coli 3 3884: ROS detoxification
Organism: Escherichia coli 3 3884
3 reactions and 9 genes.

reaction | equation | compartment | EC | gene rule | PMID
SPODM: Superoxide Dismutase | 2 H+ + 2 superoxide → Hydrogen peroxide + O2 | cytosol | 1.15.1.1 | EC33884_RS25070 or (WP_000007283.1 or EC33884_RS02690) or EC33884_RS02640 or WP_001297064.1 or WP_001296937.1 | -
THIORDXi: hydrogen peroxide reductase (thioredoxin) | Hydrogen peroxide + Reduced thioredoxin → 2 H2O + Oxidized thioredoxin | cytosol | 1.11.1.7 | EC33884_RS25770 | -
r0010: Hydrogen-Peroxide:Hydrogen-Peroxide Oxidoreductase Ec:1.11.1.6 | 2 Hydrogen peroxide → 2 H2O + O2 | cytosol | 1.11.1.6 | (EC33884_RS03095 or EC33884_RS24865) or (EC33884_RS24865 or EC33884_RS03095) | -

Genes: EC33884_RS25070, WP_000007283.1, EC33884_RS02690, EC33884_RS02640, WP_001297064.1, WP_001296937.1, EC33884_RS25770, EC33884_RS03095, EC33884_RS24865